Glutathione metabolism in Mycobacterium tuberculosis K
Subsystem of 1249615.4 (emmamglass/PATHGENN), a genome-scale metabolic model of Mycobacterium tuberculosis K. It holds 12 reactions and 13 genes.
The model file names no subsystems; reactions are grouped by the subsystem or pathway that their identifiers have in BiGG, VMH, KEGG or MetaCyc, so a group may be only a fragment of its pathway.
Gene identifiers with a prefix, such as mtl:CCDC5180_2370, appear to be sequence matches in KEGG and can belong to other species.

- Cadaverine + S-Adenosylmethioninamine <=> Aminopropylcadaverine + H+ + 5-Methylthioadenosine in the cytosol. S-adenosylmethioninamine:cadaverine 3-aminopropyltransferase (EC 2.5.1.16), encoded by mtl:CCDC5180_2370.
- Oxidized glutathione + NADPH + H+ <=> NADP + 2 GSH in the cytosol. Glutathione Reductase (Nadph) (EC 1.6.4.2, 1.8.1.7), encoded by mzh:Mzhil_1631.
- GSH + L-Amino acid <=> (5-L-Glutamyl)-L-amino acid + Cys-Gly in the cytosol. Glutathione:L-Amino-Acid 5-Glutamyltransferase (EC 2.3.2.2), encoded by mtu:Rv2394 or mte:CCDC5079_0715.
- Cys-Gly + H2O <=> Glycine + L-Cysteine in the cytosol. L-cysteinylglycine dipeptidase (EC 3.4.11.1, 3.4.11.2, 3.4.11.23), encoded by mtu:Rv2213 or thef:E1B22_09010 or mtu:Rv2467.
- R-S-Cysteinylglycine + H2O <=> R-S-Alanine + Glycine in the cytosol. Cytosol Aminopeptidase (EC 3.4.11.1, 3.4.11.2, 3.4.11.23), encoded by mtu:Rv2213 or thef:E1B22_09010 or mtu:Rv2467.
- ATP + L-Glutamate + L-Cysteine => gamma-Glutamylcysteine + ADP + Phosphate + H+ in the cytosol. Gamma-Glutamylcysteine Synthetase (EC 6.3.2.2), encoded by actn:L083_6429 or fal:FRAAL4489 or mtc:MT0448.
- gamma-Glutamylcysteine => L-Cysteine + 5-Oxoproline in the cytosol. (5-L-Glutamyl)-L-amino-acid 5-glutamyltransferase (cyclizing) (EC 2.3.2.4), encoded by cct:CC1_08810.
- 5-Oxoproline + 2 H2O + ATP <=> ADP + Phosphate + L-Glutamate + H+ in the cytosol. 5-OXOPROLINASE-(ATP-HYDROLYSING)-RXN (EC 3.5.2.9), encoded by mtu:Rv0266c.
- R-S-Glutathione + H2O <=> R-S-Cysteinylglycine + L-Glutamate in the cytosol. (5-Glutamyl)-peptide:amino-acid 5-glutamyltransferase (EC 2.3.2.2), encoded by mtu:Rv2394 or mte:CCDC5079_0715.
- H2O + GSH <=> L-Glutamate + Cys-Gly in the cytosol. Glutathione Gamma-Glutamylaminopeptidase (EC 2.3.2.2, 3.4.19.13), encoded by mtu:Rv2394 or mte:CCDC5079_0715.
- (5-L-Glutamyl)-L-amino acid <=> L-Amino acid + 5-Oxoproline in the cytosol. (5-L-Glutamyl)-L-amino-acid 5-glutamyltransferase (cyclizing) (EC 2.3.2.4), encoded by cct:CC1_08810.
- NADP + Isocitrate => NADPH + CO2 + 2-Oxoglutarate in the cytosol. Isocitrate Dehydrogenase (Nadp+) (EC 1.1.1.42), encoded by mtu:Rv0066c.

Genes: mtu:Rv0266c, mtu:Rv2213, thef:E1B22_09010, mtu:Rv2467, actn:L083_6429, fal:FRAAL4489, mtc:MT0448, mtl:CCDC5180_2370, cct:CC1_08810, mzh:Mzhil_1631, mtu:Rv0066c, mtu:Rv2394, mte:CCDC5079_0715